AGORA2 Methyloversatilis universalis FAM5: Sulfur metabolism
Organism: Methyloversatilis universalis FAM5
7 reactions and 19 genes.
Reactions are grouped by the subsystem they have in other AGORA2 strains.

- Menaquinol 8 + Phosphoadenosine phosphosulfate → 2 proton + Menaquinone 8 + adenosine 3,5-bismonophosphate(4-) + Sulfite in the cytoplasm. Adenosine phosphosulfate reductase (Menaquinol) (EC 1.8.4.8), encoded by 1000565.3.2136_12.peg.
- 5 proton + 3 Nicotinamide adenine dinucleotide phosphate - reduced + Sulfite → 3 Water + Hydrogen sulfide + 3 Nicotinamide adenine dinucleotide phosphate in the cytoplasm. sulfite reductase (NADPH2) (EC 1.8.1.2), encoded by 1000565.3.2138_14.peg.
- 2 Reduced glutathione + thiosulfate(2-) ⇌ Oxidized glutathione + Hydrogen sulfide + Sulfite in the cytoplasm. Thiosulfate thiol sulfurtransferase, encoded by g.3.peg.3358 or g.3.peg.3387.
- ATP + GTP + Water + sulfate → 5-adenylyl sulfate(2-) + GDP + hydrogenphosphate + Diphosphate in the cytoplasm. Sulfate adenyltransferase (EC 2.7.7.4), encoded by 1000565.3.peg.193 or 1000565.3.peg.194 or 1000565.3.peg.628 or 1000565.3.peg.629 or 1000565.3.peg.969 or 1000565.3.peg.970.
- Reduced FMN + O2 + Taurine → Aminoacetaldehyde + FMN + Water + proton + Sulfite in the cytoplasm. FMN-dependent monooxygenase taurine, encoded by g.3.peg.3763 or g.3.peg.405 or g.3.peg.3285 or g.3.peg.3213 or g.3.peg.3617 or g.3.peg.3589 or g.3.peg.3051.
- Water + Phosphoadenosine phosphosulfate + Reduced thioredoxin → AMP + 2 proton + hydrogenphosphate + Sulfite + Oxidized thioredoxin in the cytoplasm. AMP,sulfite:thioredoxin-disulfide oxidoreductase(adenosine-5-phosphosulfate-forming) (EC 1.8.4.10), encoded by g.3.peg.1615 and g.3.peg.1615.
- proton + Nicotinamide adenine dinucleotide phosphate - reduced + Oxidized thioredoxin ⇌ Nicotinamide adenine dinucleotide phosphate + Reduced thioredoxin in the cytoplasm. Thioredoxin reductase (EC 1.8.1.9), encoded by g.3.peg.1358.